AGORA2 Salmonella enterica subsp enterica serovar Typhi str Ty21a: Starch and sucrose metabolism
Organism: Salmonella enterica subsp enterica serovar Typhi str Ty21a
24 reactions and 25 genes.

reaction | equation | compartment | EC | gene rule | PMID
Amylomaltase (maltotriose) | Maltose + maltotriose => D-glucose + Maltotetraose | cytosol | 2.4.1.25 | TY21A_RS20345 | -
beta-glucosidase (methyl-alpha-D-glucoside) | Water + alpha-Methyl-D-glucoside <=> D-glucose + methanol | cytosol | 3.2.1.21 | TY21A_RS19080 or WP_000871556.1 | -
beta-glucosidase | Water + beta-Methylglucoside <=> D-glucose + methanol | cytosol | 3.2.1.21 | WP_000871556.1 or TY21A_RS19080 | -
Sucrose:sucrose 1F-beta-D-fructosyltransferase | 2 Sucrose <=> 1F-beta-D-Fructosylsucrose + D-glucose | cytosol | - | WP_000191411.1 or TY21A_RS09870 | -
Amylomaltase (maltotetraose) | Maltose + Maltotetraose => D-glucose + maltopentaose | cytosol | 2.4.1.25 | TY21A_RS20345 | -
Amylomaltase (maltopentaose) | Maltose + maltopentaose => D-glucose + Maltohexaose | cytosol | 2.4.1.25 | TY21A_RS20345 | -
Amylomaltase (maltohexaose) | Maltose + Maltohexaose => D-glucose + maltoheptaose | cytosol | 2.4.1.25 | TY21A_RS20345 | -
Maltodextrin phosphorylase (maltoheptaose) | maltoheptaose + hydrogenphosphate <=> D-Glucose 1-phosphate + Maltohexaose | cytosol | 2.4.1.1 | WP_000082255.1 or TY21A_RS20340 | -
3 phospho D glyceroyl phosphate alpha D glucose 1 phosphate 6 phosphotransferase | 3-Phospho-D-glyceroyl phosphate + D-Glucose 1-phosphate => 3-Phospho-D-glycerate + Alpha-D-Glucose 1,6-bisphosphate | cytosol | - | TY21A_RS18105 | -
Glucose-1-phosphate cytidylyltransferase (EC 2.7.7.33) | CTP + D-Glucose 1-phosphate + proton <=> CDPglucose + Diphosphate | cytosol | 2.7.7.33 | WP_000648783.1 or TY21A_RS03945 | -
D Glucose 1 phosphate D glucose 1 phosphate 6 phosphotransferase irreversible | 2 D-Glucose 1-phosphate + proton => Alpha-D-Glucose 1,6-bisphosphate + D-glucose | cytosol | - | WP_000037582.1 | -
Maltodextrin phosphorylase (maltopentaose) | maltopentaose + hydrogenphosphate <=> D-Glucose 1-phosphate + Maltotetraose | cytosol | 2.4.1.1 | TY21A_RS20340 or WP_000082255.1 | -
Maltodextrin phosphorylase (maltohexaose) | Maltohexaose + hydrogenphosphate <=> D-Glucose 1-phosphate + maltopentaose | cytosol | 2.4.1.1 | TY21A_RS20340 or WP_000082255.1 | -
1,4-beta-D-Glucan glucohydrolase | cellobiose + Water => 2 D-glucose | cytosol | 3.2.1.21 | TY21A_RS19080 or WP_000871556.1 | -
beta-glucoside kinase, cellobiose kinase | ATP + cellobiose => 6-Phospho-beta-D-glucosyl-(1,4)-D-glucose + ADP + proton | cytosol | - | WP_001257320.1 or TY21A_RS08745 | -
glycogen synthase (ADPGlc) | ADP alpha-D-glucoside(2-) => ADP + Glycogen + proton | cytosol | 2.4.1.21 | TY21A_RS20305 | -
glycogen phosphorylase | Glycogen + hydrogenphosphate => D-Glucose 1-phosphate | cytosol | - | (WP_000082255.1 or TY21A_RS20340) or (TY21A_RS20310 or WP_000993423.1) | -
Alpha-Glucosidase | Water + Maltose => 2 D-glucose | cytosol | 3.2.1.20 | WP_015606245.1 or TY21A_RS12545 | -
maltose-6-phosphate hydrolase | Water + Maltose 6-phosphate => D-Glucose 6-phosphate + D-glucose | cytosol | 3.2.1.122 | - | -
alpha,alpha-trehalose-phosphate synthase (UDP-forming) | D-Glucose 6-phosphate + UDPglucose => proton + alpha,alpha-Trehalose 6-phosphate + UDP | cytosol | 2.4.1.15 | TY21A_RS04860 | -
trehalose-6-phosphate hydrolase | Water + alpha,alpha-Trehalose 6-phosphate => D-Glucose 6-phosphate + D-glucose | cytosol | 3.2.1.93 | TY21A_RS22870 | -
trehalose-phosphatase | Water + alpha,alpha-Trehalose 6-phosphate => hydrogenphosphate + Trehalose | cytosol | 3.1.3.12 | TY21A_RS04855 | -
Alpha, Alpha-Trehalase | Water + Trehalose => 2 D-glucose | cytosol | 3.2.1.28 | WP_000934251.1 or TY21A_RS19950 | -
maltose O-acetyltransferase | Acetyl-CoA + Maltose <=> Acetyl-maltose + Coenzyme A | cytosol | 2.3.1.79 | WP_001278793.1 or TY21A_RS12180 | -